Cardiolipin Biosynthesis CL(18:2(9Z,12Z)/18:2(9Z,12Z)/14:0/18:1(9Z)) (PW301052)

Organism: Mus musculus
Category: Metabolic
Propagated by homology from PW219300

Description:
Cardiolipin (CL) is an important component of the inner mitochondrial membrane where it constitutes about 20% of the total lipid composition. It is essential for the optimal function of numerous enzymes that are involved in mitochondrial energy metabolism (Wikipedia). Cardiolipin biosynthesis occurs mainly in the mitochondria, but there also exists an alternative synthesis route for CDP-diacylglycerol that takes place in the endoplasmic reticulum. This second route may supplement this pathway. All membrane-localized enzymes are coloured dark green in the image. First, dihydroxyacetone phosphate (or glycerone phosphate) from glycolysis is used by the cytosolic enzyme glycerol-3-phosphate dehydrogenase [NAD(+)] to synthesize sn-glycerol 3-phosphate. Second, the mitochondrial outer membrane enzyme glycerol-3-phosphate acyltransferase esterifies an acyl-group to the sn-1 position of sn-glycerol 3-phosphate to form 1-acyl-sn-glycerol 3-phosphate (lysophosphatidic acid or LPA). Third, the enzyme 1-acyl-sn-glycerol-3-phosphate acyltransferase converts LPA into phosphatidic acid (PA or 1,2-diacyl-sn-glycerol 3-phosphate) by esterifying an acyl-group to the sn-2 position of the glycerol backbone. PA is then transferred to the inner mitochondrial membrane to continue cardiolipin synthesis. Fourth, magnesium-dependent phosphatidate cytidylyltransferase catalyzes the conversion of PA into CDP-diacylglycerol. Fifth, CDP-diacylglycerol--glycerol-3-phosphate 3-phosphatidyltransferase synthesizes phosphatidylglycerophosphate (PGP). Sixth, phosphatidylglycerophosphatase and protein-tyrosine phosphatase dephosphorylates PGP to form phosphatidylglycerol (PG). Last, cardiolipin synthase catalyzes the synthesis of cardiolipin by transferring a phosphatidyl group from a second CDP-diacylglycerol to PG. It requires a divalent metal cation cofactor.

Proteins:
Glycerol-3-phosphate dehydrogenase [NAD(+)], cytoplasmic (Gpd1, P13707); Glycerol-3-phosphate dehydrogenase [NAD(+)], cytoplasmic (Gpd1, Q5DTS5); 1-Acyl-sn-glycerol-3-phosphate acyltransferase epsilon (Agpat5, Q9D1E8); 1-acyl-sn-glycerol-3-phosphate acyltransferase epsilon (Agpat5, Q8CGN6); Phosphatidate cytidylyltransferase 2 (Cds2, Q99L43); Phosphatidate cytidylyltransferase 2 (Cds2, Q6NSU1); CDP-diacylglycerol--glycerol-3-phosphate 3-phosphatidyltransferase, mitochondrial (Pgs1, Q8BHF7); CDP-diacylglycerol--glycerol-3-phosphate 3-phosphatidyltransferase, mitochondrial (Pgs1, Q8R4R7); Phosphatidylglycerophosphatase and protein-tyrosine phosphatase 1 (Ptpmt1, Q66GT5); Phosphatidylglycerophosphatase and protein-tyrosine phosphatase 1 (Ptpmt1, Q9D622); Glycerol-3-phosphate acyltransferase; Cardiolipin synthase

Genes in the diagram:
Gpam, Crls1

Metabolites:
CDP-DG(14:0/18:1(9Z)); CDP-DG(18:2(9Z,12Z)/18:2(9Z,12Z)); Coenzyme A; Cytidine monophosphate; Cytidine triphosphate; Dihydroxyacetone phosphate; Glycerol 3-phosphate; Hydrogen Ion; Linoleoyl-CoA; LysoPA(18:2(9Z,12Z)/0:0); NAD; NADH; PA(18:2(9Z,12Z)/18:2(9Z,12Z)); PG(16:0/16:0); PGP(18:2(9Z,12Z)/18:2(9Z,12Z)); Phosphate; Pyrophosphate; Water

Reactions among these elements:
1. Dihydroxyacetone phosphate + NADH => Glycerol 3-phosphate + NAD; catalysed by Glycerol-3-phosphate dehydrogenase [NAD(+)], cytoplasmic (Gpd1)
2. Linoleoyl-CoA + Glycerol 3-phosphate => Coenzyme A + LysoPA(18:2(9Z,12Z)/0:0); catalysed by Glycerol-3-phosphate acyltransferase (Gpam), glycerol-3-phosphate acyltransferase
3. LysoPA(18:2(9Z,12Z)/0:0) + Linoleoyl-CoA => PA(18:2(9Z,12Z)/18:2(9Z,12Z)) + Coenzyme A; catalysed by 1-Acyl-sn-glycerol-3-phosphate acyltransferase epsilon (Agpat5)
4. Cytidine triphosphate + PA(18:2(9Z,12Z)/18:2(9Z,12Z)) => Pyrophosphate + CDP-DG(18:2(9Z,12Z)/18:2(9Z,12Z)); catalysed by Phosphatidate cytidylyltransferase 2 (Cds2)
5. CDP-DG(18:2(9Z,12Z)/18:2(9Z,12Z)) + Glycerol 3-phosphate => PGP(18:2(9Z,12Z)/18:2(9Z,12Z)) + Cytidine monophosphate; catalysed by CDP-diacylglycerol--glycerol-3-phosphate 3-phosphatidyltransferase, mitochondrial (Pgs1)